Peptidoglycan biosynthesis in Carnobacterium maltaromaticum
Subsystem of Carnobacterium_maltaromaticum_S42_bc37__testmultiplegenomes.RAST.fbamodel (TheMEMOLab/SalmonMicrobialGenomeAtlas_SMGA), a genome-scale metabolic model of Carnobacterium maltaromaticum. It holds 7 reactions and 5 genes.
The model file names no subsystems; reactions are grouped by the subsystem or pathway that their identifiers have in BiGG, VMH, KEGG or MetaCyc, so a group may be only a fragment of its pathway.

1. UDP-N-acetylmuramoyl-L-alanyl-D-glutamyl-L-lysine:alanyl-D-alanine (rxn03141_c0), EC 6.3.2.10
   ATP + Ala-Ala + UDP-N-acetylmuramoyl-L-alanyl-gamma-D-glutamyl-L-lysine -> ADP + Phosphate + H+ + UDPMurAc(oyl-L-Ala-D-gamma-Glu-L-Lys-D-Ala-D-Ala)  (cytosol_0)
   Genes: Carnobacterium_maltaromaticum_S42_bc37__testmultiplegenomes.RAST.CDS.740

2. UDPMurAcoyl L Ala D gamma Glu L Lys D Ala D Ala undecaprenyl phosphate phospho N acetylmuramoyl pentapeptide transferase (rxn03903_c0), EC 2.7.8.13
   Undecaprenylphosphate + UDPMurAc(oyl-L-Ala-D-gamma-Glu-L-Lys-D-Ala-D-Ala) <-> UMP + MurAc(oyl-L-Ala-D-gamma-Glu-L-Lys-D-Ala-D-Ala)-diphospho- undecaprenol  (cytosol_0)
   Genes: Carnobacterium_maltaromaticum_S42_bc37__testmultiplegenomes.RAST.CDS.1402

3. UDP N acetylmuramoyl L alanyl gamma D glutamyl meso 2 6 diaminopimeloyl D alanyl D alanine undecaprenyl phosphate phospho N acetylmuramoyl pentapeptide transferase (rxn03904_c0), EC 2.7.8.13
   Undecaprenylphosphate + UDP-N-acetylmuramoyl-L-alanyl-D-glutamyl-6-carboxy-L-lysyl-D-alanyl- D-alanine <-> UMP + Undecaprenyl-diphospho-N-acetylmuramoyl-L-alanyl-D-glutamyl-meso-2-6-diaminopimeloyl-D-alanyl-D-alanine  (cytosol_0)
   Genes: Carnobacterium_maltaromaticum_S42_bc37__testmultiplegenomes.RAST.CDS.1402

4. UDP N acetyl D glucosamine undecaprenyl diphospho N acetylmuramoyl L alanyl gamma D glutamyl meso 2 6 diaminopimeloyl D alanyl D alanine 4 beta N acetylglucosaminlytransferase (rxn03408_c0), EC 2.4.1.227
   UDP-N-acetylglucosamine + Undecaprenyl-diphospho-N-acetylmuramoyl-L-alanyl-D-glutamyl-meso-2-6-diaminopimeloyl-D-alanyl-D-alanine <-> UDP + Undecaprenyl-diphospho-N-acetylmuramoyl--N-acetylglucosamine-L-ala-D-glu-meso-2-6-diaminopimeloyl-D-ala-D-ala  (cytosol_0)
   Genes: Carnobacterium_maltaromaticum_S42_bc37__testmultiplegenomes.RAST.CDS.1405

5. UDP N acetyl D glucosamine N acetyl alpha D muramyloyl L Ala gamma D Glu L Lys D Ala D Ala diphosphoundecaprenol 4 beta N acetylglucosaminlytransferase (rxn03933_c0), EC 2.4.1.227
   UDP-N-acetylglucosamine + MurAc(oyl-L-Ala-D-gamma-Glu-L-Lys-D-Ala-D-Ala)-diphospho- undecaprenol <-> UDP + Undecaprenyl-diphospho-N-acetylmuramoyl-(N-acetylglucosamine)-L-alanyl-gamma-D-glutamyl-L-lysyl-D-alanyl-D-alanine  (cytosol_0)
   Genes: Carnobacterium_maltaromaticum_S42_bc37__testmultiplegenomes.RAST.CDS.1405

6. Undecaprenyl diphospho N acetylmuramoyl N acetylglucosamine L alanyl gamma D glutamyl L lysyl D alanyl D alanine ammonia ligase ADP forming (rxn03407_c0), EC 6.3.5.-
   ATP + NH3 + Undecaprenyl-diphospho-N-acetylmuramoyl-(N-acetylglucosamine)-L-alanyl-gamma-D-glutamyl-L-lysyl-D-alanyl-D-alanine -> ADP + Phosphate + H+ + Undecaprenyl-diphospho-N-acetylmuramoyl-(N-acetylglucosamine)-L-alanyl-D-isoglutaminyl-L-lysyl-D-alanyl-D-alanine  (cytosol_0)
   Genes: Carnobacterium_maltaromaticum_S42_bc37__testmultiplegenomes.RAST.CDS.2374

7. Undecaprenyl-diphosphate phosphohydrolase (rxn03901_c0), EC 3.6.1.27
   H2O + Bactoprenyl diphosphate -> Phosphate + 2 H+ + Undecaprenylphosphate  (cytosol_0)
   Genes: Carnobacterium_maltaromaticum_S42_bc37__testmultiplegenomes.RAST.CDS.851